# De Novo Triacylglycerol Biosynthesis TG(8:0/8:0/12:0) (SMP0101207, PW102247)

Organism: Mus musculus
Category: Metabolic
Propagated by homology from PW027675

## Summary
A triglyceride (TG, triacylglycerol, TAG, or triacylglyceride) is an ester derived from glycerol and three fatty acids. Triglycerides are the main constituents of body fat in humans and other animals, as well as vegetable fat. They are also present in the blood to enable the bidirectional transference of adipose fat and blood glucose from the liver, and are a major component of human skin oils (Wikipedia). De novo biosynthesis of triglycerides is also known as the phosphatidic acid pathway, and it is mainly associated with the liver and adipose tissue. All membrane-localized enzymes are coloured dark green in the image. First, dihydroxyacetone phosphate (or glycerone phosphate) from glycolysis is used by the cytosolic enzyme glycerol-3-phosphate dehydrogenase [NAD(+)] to synthesize sn-glycerol 3-phosphate. Second, the mitochondrial outer membrane enzyme glycerol-3-phosphate acyltransferase esterifies an acyl-group to the sn-1 position of sn-glycerol 3-phosphate to form 1-acyl-sn-glycerol 3-phosphate (lysophosphatidic acid or LPA). The next three steps are localized to the endoplasmic reticulum membrane. The enzyme 1-acyl-sn-glycerol-3-phosphate acyltransferase converts LPA into phosphatidic acid (1,2-diacyl-sn-glycerol 3-phosphate) by esterifying an acyl-group to the sn-2 position of the glycerol backbone. Next, magnesium-dependent phosphatidate phosphatase catalyzes the conversion of phosphatidic acid into diacylglycerol. Last, the enzyme diacylglycerol O-acyltransferase synthesizes triacylglycerol from diacylglycerol and a fatty acyl-CoA.

## Steps
1. NADH + Dihydroxyacetone phosphate + Hydrogen Ion => NAD + Glycerol 3-phosphate; catalyst: Glycerol-3-phosphate dehydrogenase [NAD(+)], cytoplasmic (Gpd1)
2. Octanoyl-CoA + Glycerol 3-phosphate => Coenzyme A + LPA(8:0/0:0); catalyst: Glycerol-3-phosphate acyltransferase 1, mitochondrial (Gpam)
3. Transport: LPA(8:0/0:0) [Mitochondrial Outer Membrane] => LPA(8:0/0:0) [Endoplasmic Reticulum Membrane]
4. LPA(8:0/0:0) + Octanoyl-CoA => Coenzyme A + PA(8:0/8:0); catalyst: 1-acyl-sn-glycerol-3-phosphate acyltransferase beta (Agpat2)
5. PA(8:0/8:0) + Water => DG(8:0/8:0/0:0) + Phosphate; catalyst: Phosphatidate phosphatase LPIN1 (Lpin1)
6. DG(8:0/8:0/0:0) + Lauroyl-CoA => Coenzyme A + TG(8:0/8:0/12:0); catalyst: Diacylglycerol O-acyltransferase 1 (Dgat1)

## Linked pathways
Glycolysis via Dihydroxyacetone phosphate

## Proteins
Diacylglycerol O-acyltransferase 1 (Dgat1, Q9Z2A7); Glycerol-3-phosphate acyltransferase 1, mitochondrial (Gpam, Q61586); Phosphatidate phosphatase LPIN1 (Lpin1, Q91ZP3); 1-acyl-sn-glycerol-3-phosphate acyltransferase beta (Agpat2, Q8K3K7); Glycerol-3-phosphate dehydrogenase [NAD(+)], cytoplasmic (Gpd1, P13707)

## Metabolites
Coenzyme A; DG(8:0/8:0/0:0); Dihydroxyacetone phosphate; Glycerol 3-phosphate; Hydrogen Ion; LPA(8:0/0:0); Lauroyl-CoA; NAD; NADH; Octanoyl-CoA; PA(8:0/8:0); Phosphate; TG(8:0/8:0/12:0); Water

## References
PMID 8944226